Nucleotides and nucleic acids in an organism or community that the file does not name
Subsystem of SRR9206081.asm1 (Gibbons-Lab/2021_microbiome_course_data), a genome-scale metabolic model of an organism or community that the file does not name. It holds 7 reactions and 3 genes.
The model file names no subsystems; reactions are grouped by the subsystem or pathway that their identifiers have in BiGG, VMH, KEGG or MetaCyc, so a group may be only a fragment of its pathway.

1. 3  nucleotidase  3  AMP, EC 3.1.3.6
   3 AMP + H2O ⇌ Adenosine + Phosphate  (cytosol)
   Genes: k141_49_150

2. 3  nucleotidase  3  UMP, EC 3.1.3.6
   3 UMP + H2O ⇌ Phosphate + Uridine  (cytosol)
   Genes: k141_49_150

3. 3  nucleotidase  3  cMP, EC 3.1.3.6
   3 CMP + H2O ⇌ Cytidine + Phosphate  (cytosol)
   Genes: k141_49_150

4. 3  nucleotidase  guanosine 3  phosphate, EC 3.1.3.6
   Guanosine 3 phosphate + H2O ⇌ Guanosine + Phosphate  (cytosol)
   Genes: k141_49_150

5. Deoxycytidine kinase, EC 2.7.1.145, 2.7.1.213, 2.7.1.74
   ATP + Deoxycytidine → ADP + DCMP + H+  (cytosol)
   Genes: k141_87_90

6. Phosphoribosylformylglycinamidine synthase, EC 6.3.5.3
   ATP + N2-Formyl-N1-(5-phospho-D-ribosyl)glycinamide + L-Glutamine + H2O → ADP + 2-(Formamido)-N1-(5-phospho-D-ribosyl)acetamidine + L-Glutamate + 2 H+ + Phosphate  (cytosol)
   Genes: k141_124_13

7. Uricase, EC 1.7.3.3
   2 H2O + O2 + Urate → Allantoin + CO2 + Hydrogen peroxide  (cytosol)